Reactions with no subsystem in an organism or community that the file does not name (part 1 of 7)
Subsystem of bin_019 (David-Lee86/min-com-choc), a genome-scale metabolic model of an organism or community that the file does not name. It holds 1061 reactions and 1007 genes.

1. nucleoside-triphosphatase
   a nucleoside triphosphate + 2 H2O → a nucleoside 5'-monophosphate + 2 phosphate + 2 H+  (cytosol)
   Genes: bin_019_contig20_182180_182638_+

2. RXN-16009
   a nucleoside 3',5'-bisphosphate + H2O ⇌ a nucleoside 5'-monophosphate + phosphate  (cytosol)
   Genes: bin_019_contig15_301708_302607_-

3. nucleoside monophosphate kinase
   a nucleoside 5'-monophosphate + ATP → a nucleoside diphosphate + ADP  (cytosol)
   Genes: (bin_019_contig20_215129_215506_-) or (bin_019_contig20_214875_215156_-) or (bin_019_contig22_16765_17469_+) or (bin_019_contig18_2942_3586_+) or (bin_019_contig1_5174_5548_-) or (bin_019_contig1_4866_5156_-)

4. nucleoside-diphosphatase
   a nucleoside diphosphate + H2O → a nucleoside 5'-monophosphate + phosphate + H+  (cytosol)
   Genes: bin_019_contig20_182180_182638_+

5. tRNA nucleotidyltransferase
   a ribonucleic acid + phosphate ⇌ a ribonucleic acid + a nucleoside diphosphate  (cytosol)
   Genes: (bin_019_contig23_50953_51669_-) or (bin_019_contig23_53922_54656_+)

6. ATP:polynucleotide adenylyltransferase
   ATP + a ribonucleic acid → diphosphate + a ribonucleic acid  (cytosol)
   Genes: bin_019_contig11_19661_21013_-

7. DNA-DIRECTED-RNA-POLYMERASE-RXN
   a nucleoside triphosphate + a ribonucleic acid → diphosphate + a ribonucleic acid  (cytosol)
   Genes: bin_019_contig22_17524_17799_+

8. RXN-20516
   an N-palmitoyl-phosphatidylethanolamine + H2O → palmitoyl ethanolamide + a phosphatidate + H+  (cytosol)
   Genes: bin_019_contig15_372856_373848_-

9. CDP diacylglycerol hydrolase
   a CDP-diacylglycerol + H2O ⇌ a phosphatidate + CMP + 2 H+  (cytosol)
   Genes: bin_019_contig23_9707_10387_-

10. RXN-22608
   UDP-N-acetyl-α-D-muramoyl-L-alanyl-γ-D-glutamyl-meso-2,6-diaminopimelate + D-alanyl-D-lactate + ATP → UDP-N-acetyl-α-D-muramoyl-L-alanyl-γ-D-glutamyl-meso-2,6-diaminopimeloyl-D-alanyl-D-lactate + ADP + phosphate + H+  (cytosol)
   Genes: bin_019_contig4_5467_6831_-

11. RXN-22610
   UDP-N-acetyl-α-D-muramoyl-L-alanyl-γ-D-glutamyl-meso-2,6-diaminopimeloyl-D-alanyl-D-lactate + di-trans,octa-cis-undecaprenyl phosphate → Und-PP-Mur2Ac-L-Ala-γ-D-Glu-DAP-D-Ala-D-Lac + UMP  (cytosol)
   Genes: (bin_019_contig25_197242_198342_+) or (bin_019_contig4_4391_5473_-)

12. RXN-22611
   Und-PP-Mur2Ac-L-Ala-γ-D-Glu-DAP-D-Ala-D-Lac + UDP-N-acetyl-α-D-glucosamine → β-D-GlcNAc-(1→4)-Mur2Ac(oyl-L-Ala-γ-D-Glu-DAP-D-Ala-D-Lac)-PP-Und + UDP + H+  (cytosol)
   Genes: bin_019_contig4_793_1851_-

13. RXN-22613
   β-D-GlcNAc-(1→4)-Mur2Ac(oyl-L-Ala-γ-D-Glu-DAP-D-Ala-D-Lac)-PP-Und + H2O → ditrans,octacis-undecaprenyldiphospho-N-acetyl-(N-acetylglucosaminyl)muramate + L-alanyl-γ-D-glutamyl-meso-2,6-diaminopimeloyl-D-alanyl-D-lactate + H+  (cytosol)
   Genes: (bin_019_contig19_26810_27685_+) or (bin_019_contig17_44671_46263_-) or (bin_019_contig1_45124_45948_-) or (bin_019_contig15_599469_600368_-)

14. RXN-6380
   UDP-N-acetyl-α-D-glucosamine + trans,octacis-decaprenyl phosphate ⇌ N-acetyl-α-D-glucosaminyl-diphospho-trans,octacis-decaprenol + UMP  (cytosol)
   Genes: bin_019_contig25_197242_198342_+

15. MraY transferase
   UDP-N-acetyl-α-D-muramoyl-L-alanyl-γ-D-glutamyl-L-lysyl-D-alanyl-D-alanine + di-trans,octa-cis-undecaprenyl phosphate ⇌ Und-PP-Mur2Ac-L-Ala-γ-D-Glu-L-Lys-D-Ala-D-Ala + UMP  (cytosol)
   Genes: (bin_019_contig25_197242_198342_+) or (bin_019_contig4_4391_5473_-)

16. MurG transferase
   Und-PP-Mur2Ac-L-Ala-γ-D-Glu-L-Lys-D-Ala-D-Ala + UDP-N-acetyl-α-D-glucosamine ⇌ H+ + Und-PP-β-D-GlcNAc-(1->4)-MurNAc-L-Ala-γ-D-Glu-L-Lys-D-Ala-D-Ala + UDP  (cytosol)
   Genes: bin_019_contig4_793_1851_-

17. RXN-11347
   UDP-N-acetyl-α-D-muramoyl-L-alanyl-γ-D-glutamyl-L-lysyl-D-alanine + di-trans,octa-cis-undecaprenyl phosphate ⇌ Und-PP-Mur2Ac-L-Ala-γ-D-Glu-L-Lys-D-Ala + UMP  (cytosol)
   Genes: (bin_019_contig25_197242_198342_+) or (bin_019_contig4_4391_5473_-)

18. RXN-11346
   Und-PP-Mur2Ac-L-Ala-γ-D-Glu-L-Lys-D-Ala + UDP-N-acetyl-α-D-glucosamine ⇌ H+ + Und-PP-β-D-GlcNAc-(1→4)-Mur2Ac-L-Ala-γ-D-Glu-L-Lys-D-Ala + UDP  (cytosol)
   Genes: bin_019_contig4_793_1851_-

19. UDP-N-acetylmuramoyl-L-alanyl-D-glutamyl-L-lysine:alanyl-D-alanine
   UDP-N-acetyl-α-D-muramoyl-L-alanyl-γ-D-glutamyl-L-lysine + D-alanyl-D-alanine + ATP → H+ + UDP-N-acetyl-α-D-muramoyl-L-alanyl-γ-D-glutamyl-L-lysyl-D-alanyl-D-alanine + phosphate + ADP  (cytosol)
   Genes: bin_019_contig4_5467_6831_-

20. zinc D-Ala-D-Ala carboxypeptidase
   UDP-N-acetyl-α-D-muramoyl-L-alanyl-γ-D-glutamyl-L-lysyl-D-alanyl-D-alanine + H2O → UDP-N-acetyl-α-D-muramoyl-L-alanyl-γ-D-glutamyl-L-lysyl-D-alanine + D-alanine  (cytosol)
   Genes: bin_019_contig31_201774_202358_-

21. beta-D-Glucose 1-phosphate 1,6-phosphomutase
   β-D-glucopyranose 1-phosphate ⇌ β-D-glucose 6-phosphate  (cytosol)
   Genes: bin_019_contig20_11404_12084_+

22. RXN-16996
   glucose-1,6-bisphosphate + a β-phosphoglucomutase + H+ ⇌ β-D-glucose 6-phosphate + a phosphorylated β-phosphoglucomutase  (cytosol)

23. alpha-D-Glucose 6-phosphate ketol-isomerase
   α-D-glucose 6-phosphate ⇌ β-D-glucose 6-phosphate  (cytosol)
   Genes: bin_019_contig15_338483_339358_+

24. RXN-16995
   a phosphorylated β-phosphoglucomutase + β-D-glucopyranose 1-phosphate ⇌ glucose-1,6-bisphosphate + a β-phosphoglucomutase + H+  (cytosol)

25. RXN-14706
   ATP + α-D-Man-(1→2)-α-D-Man-(1→2)-[α-D-Man-(1→3)-α-D-Man-(1→3)-α-D-Man-(1→2)-α-D-Man-(1→2)]n-α-D-Man-(1→3)-α-D-Man-(1→3)-α-D-Man-(1→3)-α-D-GlcNAc-PP-Und → ADP + 3-O-phospho-α-D-Man-(1→2)-α-D-Man-(1→2)-α-D-Man-(1→3)-α-D-Man-(1→3)-[α-D-Man-(1→2)-α-D-Man-(1→2)-α-D-Man-(1→3)-α-D-Man-(1→3)]n-α-D-Man-(1→3)-α-D-Man-(1→3)-α-D-GlcNAc-PP-Und + H+  (cytosol)
   Genes: bin_019_contig15_901055_903121_-

26. RXN-14705
   S-adenosyl-L-methionine + 3-O-phospho-α-D-Man-(1→2)-α-D-Man-(1→2)-α-D-Man-(1→3)-α-D-Man-(1→3)-[α-D-Man-(1→2)-α-D-Man-(1→2)-α-D-Man-(1→3)-α-D-Man-(1→3)]n-α-D-Man-(1→3)-α-D-Man-(1→3)-α-D-GlcNAc-PP-Und → S-adenosyl-L-homocysteine + Escherichia coli serotype O:9a O antigen  (cytosol)
   Genes: bin_019_contig15_901055_903121_-

27. S-Adenosyl-L-homocysteine homocysteinylribohydrolase
   S-adenosyl-L-homocysteine + H2O ⇌ S-ribosyl-L-homocysteine + adenine  (cytosol)
   Genes: bin_019_contig11_32750_33451_-

28. RXN-15139
   adenine + 2 hydroxyl radical → isoguanine + H2O  (cytosol)

29. hexokinase
   a D-hexose + ATP → D-hexose 6-phosphate + ADP + H+  (cytosol)
   Genes: bin_019_contig21_19624_20586_+

30. chenodeoxycholate dehydrogenase
   chenodeoxycholate + NAD+ ⇌ 7-oxolithocholate + NADH + H+  (cytosol)
   Genes: (bin_019_contig26_166131_166331_+) or (bin_019_contig26_165559_166044_+)

31. dTDP-6-deoxy-beta-L-talose 4-epimerase
   dTDP-β-L-pneumose ⇌ dTDP-β-L-rhamnose  (cytosol)
   Genes: bin_019_contig15_323312_324319_-

32. DNA topoisomerase type II (double strand cut, ATP-hydrolyzing)
   a double stranded DNA + ATP → a negatively supercoiled DNA + ADP + phosphate  (cytosol)
   Genes: (bin_019_contig15_296383_296628_-) or (bin_019_contig15_332066_332467_-) or (bin_019_contig15_294701_296386_-) or (bin_019_contig15_331549_332046_-) or (bin_019_contig21_159382_162015_+) or (bin_019_contig15_296619_297305_-) or (bin_019_contig15_330266_331705_-) or (bin_019_contig12_5798_8206_+)

33. DNA topoisomerase type I (single strand cut, ATP-independent)
   a negatively supercoiled DNA ⇌ a relaxed DNA  (cytosol)
   Genes: (bin_019_contig15_296383_296628_-) or (bin_019_contig15_332066_332467_-) or (bin_019_contig15_294701_296386_-) or (bin_019_contig15_331549_332046_-) or (bin_019_contig15_296619_297305_-) or (bin_019_contig15_330266_331705_-)

34. 3alpha,7alpha,12alpha-Trihydroxy-5beta-cholanate:NAD+
   cholate + NAD+ → H+ + NADH + 3α,12α-dihydroxy-7-oxo-5β-cholan-24-oate  (cytosol)
   Genes: (bin_019_contig26_166131_166331_+) or (bin_019_contig26_165559_166044_+)

35. rxn07846
   2 GTP → cyclic di-3',5'-guanylate + 2 diphosphate  (cytosol)
   Genes: bin_019_contig27_30415_31608_-

36. cyclic bis(3->5')diguanylate 3-guanylylhydrolase
   cyclic di-3',5'-guanylate + H2O → H+ + 5'-phosphoguanylyl(3'→5')guanosine  (cytosol)
   Genes: (bin_019_contig26_106599_107102_+) or (bin_019_contig15_742971_745085_-) or (bin_019_contig26_106396_106590_+)

37. Bilirubin:oxygen oxidoreductase
   2 (Z,Z)-bilirubin-IX α + dioxygen → 2 (Z,Z)-biliverdin-IX α + 2 H2O  (cytosol)
   Genes: (bin_019_contig11_12428_12925_+) or (bin_019_contig11_12952_14091_+)

38. RXN-18404
   2,3,5,6-tetrachloro-1,4-benzoquinone + NADH → 2,3,5,6-tetrachlorohydroquinone + NAD+ + H+  (cytosol)
   Genes: bin_019_contig26_161452_162402_-

39. RXN-18405
   2,3,5,6-tetrachlorohydroquinone + glutathione + H+ → 2,3,5-trichloro-6-(glutathion-S-yl)-hydroquinone + chloride  (cytosol)
   Genes: (bin_019_contig21_124941_125186_+) or (bin_019_contig15_50497_51171_+) or (bin_019_contig25_21442_22065_+) or (bin_019_contig21_124543_124968_+) or (bin_019_contig16_4351_5244_-)

40. chloroacetate dehalogenase
   2-chloroacetate + H2O ⇌ H+ + glycolate + chloride  (cytosol)
   Genes: bin_019_contig18_71922_72827_+

41. CPO
   an organic molecule + chloride + hydrogen peroxide + H+ → an organochlorine compound + 2 H2O  (cytosol)
   Genes: bin_019_contig20_52656_53639_+

42. haloacetate dehalogenase
   H2O + a haloacetate ⇌ glycolate + a halide anion + H+  (cytosol)
   Genes: bin_019_contig18_71922_72827_+

43. RXN-18406
   2,3,5-trichloro-6-(glutathion-S-yl)-hydroquinone + glutathione → 2,3,6-trichlorohydroquinone + glutathione disulfide + H+  (cytosol)
   Genes: (bin_019_contig15_100217_101158_+) or (bin_019_contig16_4351_5244_-)

44. RXN-18407
   2,3,6-trichlorohydroquinone + glutathione → 2,6-dichloro-3-(glutathion-S-yl)-hydroquinone + chloride  (cytosol)
   Genes: (bin_019_contig21_124941_125186_+) or (bin_019_contig15_50497_51171_+) or (bin_019_contig25_21442_22065_+) or (bin_019_contig21_124543_124968_+) or (bin_019_contig16_4351_5244_-)

45. RXN-18403
   2,6-dichloro-3-(glutathion-S-yl)-hydroquinone + glutathione → H+ + 2,6-dichlorohydroquinone + glutathione disulfide  (cytosol)
   Genes: (bin_019_contig15_100217_101158_+) or (bin_019_contig16_4351_5244_-)

46. RXN-15348
   S-sulfanylglutathione + glutathione ⇌ hydrogen sulfide + glutathione disulfide  (cytosol)

47. RXN-10851
   2 S-sulfanylglutathione + a reduced two electron carrier ⇌ bisorganyltrisulfane + hydrogen sulfide + an oxidized electron carrier  (cytosol)

48. glucose dehydrogenase
   D-glucopyranose + an oxidized electron carrier ⇌ D-glucono-1,5-lactone + a reduced two electron carrier  (cytosol)
   Genes: bin_019_contig26_73076_75448_+

49. RXN-20037
   L-cysteine + a carboxy-adenylated-[ThiS sulfur-carrier protein] + a reduced two electron carrier → L-alanine + a thiocarboxylated-[ThiS sulfur-carrier protein] + AMP + an oxidized electron carrier + 2 H+  (cytosol)
   Genes: (bin_019_contig15_801246_802745_-) or (bin_019_contig27_118861_120075_+)

50. RXN-20697
   a [glutathione-S-transferase]-L-cysteine + glutathione + an oxidized electron carrier → a [glutathione-S-transferase]-(glutathion-S-yl)-L-cysteine + a reduced two electron carrier  (cytosol)

51. RXN-20695
   a [1-Cys-peroxiredoxin]-S-hydroxy-L-cysteine + a [glutathione-S-transferase]-(glutathion-S-yl)-L-cysteine + a reduced two electron carrier → a [1-Cys-peroxiredoxin]-(glutathion-S-yl)-L-cysteine + a [glutathione-S-transferase]-L-cysteine + H2O + an oxidized electron carrier  (cytosol)

52. RXN-20696
   a [1-Cys-peroxiredoxin]-(glutathion-S-yl)-L-cysteine + glutathione → a [1-Cys-peroxiredoxin]-L-cysteine + glutathione disulfide  (cytosol)

53. RXN-22618
   hydrogen peroxide + a [1-Cys-peroxiredoxin]-L-cysteine → a [1-Cys-peroxiredoxin]-S-hydroxy-L-cysteine + H2O  (cytosol)

54. RXN-22616
   a [1-Cys-peroxiredoxin]-S-hydroxy-L-cysteine + a reduced thioredoxin → a [1-Cys-peroxiredoxin]-L-cysteine + an oxidized thioredoxin + H2O  (cytosol)

55. RXN-20694
   an organic hydroperoxide + a [1-Cys-peroxiredoxin]-L-cysteine → a [1-Cys-peroxiredoxin]-S-hydroxy-L-cysteine + an alcohol  (cytosol)

56. MsrA
   a [protein]-L-methionine + an oxidized thioredoxin + H2O ⇌ a protein-L-methionine-(S)-S-oxide + a reduced thioredoxin  (cytosol)
   Genes: bin_019_contig15_435447_436085_+

57. ADPREDUCT-RXN
   a ribonucleoside diphosphate + a reduced thioredoxin → a 2'-deoxyribonucleoside 5'-diphosphate + an oxidized thioredoxin + H2O  (cytosol)
   Genes: (bin_019_contig21_155018_155680_-) or (bin_019_contig21_155765_158044_-) or (bin_019_contig32_3_245_+) or (bin_019_contig21_154549_155007_-) or (bin_019_contig28_28883_29929_-) or (bin_019_contig28_30085_31020_-) or (bin_019_contig28_27904_28866_-)

58. FRMsr
   L-methionine + an oxidized thioredoxin + H2O ⇌ L-methionine-(R)-S-oxide + a reduced thioredoxin  (cytosol)
   Genes: bin_019_contig15_378617_379117_-

59. MsrB
   a protein-L-methionine-(R)-S-oxide + a reduced thioredoxin → a [protein]-L-methionine + an oxidized thioredoxin + H2O  (cytosol)
   Genes: (bin_019_contig15_336664_337077_-) or (bin_019_contig15_435447_436085_+)

60. ribonucleoside-triphosphate reductase
   a ribonucleoside triphosphate + a reduced thioredoxin → a 2'-deoxyribonucleoside 5'-triphosphate + an oxidized thioredoxin + H2O  (cytosol)
   Genes: (bin_019_contig31_6921_7385_-) or (bin_019_contig31_7390_9528_-)

61. RXN-20927
   a 2'-deoxyribonucleoside 5'-triphosphate + a deoxyribonucleic acid → a deoxyribonucleic acid + 2 phosphate  (cytosol)
   Genes: (bin_019_contig27_19424_20206_+) or (bin_019_contig16_148589_149890_-) or (bin_019_contig6_12308_12862_-) or (bin_019_contig12_3503_3907_+) or (bin_019_contig31_38636_39094_-) or (bin_019_contig12_3790_4494_+) or (bin_019_contig28_54763_55818_+) or (bin_019_contig15_386352_386585_+) or (bin_019_contig16_147531_148562_-) or (bin_019_contig23_58179_59414_-) or (bin_019_contig16_68192_68485_+) or (bin_019_contig20_214261_214875_-) or (bin_019_contig18_124962_125993_-) or (bin_019_contig23_56737_58200_-) or (bin_019_contig6_12843_15788_-) or (bin_019_contig20_148277_148519_+) or (bin_019_contig20_213896_214222_-)

62. DNA-DIRECTED-DNA-POLYMERASE-RXN
   a 2'-deoxyribonucleoside 5'-triphosphate + a deoxyribonucleic acid → diphosphate + a deoxyribonucleic acid  (cytosol)
   Genes: (bin_019_contig27_19424_20206_+) or (bin_019_contig16_148589_149890_-) or (bin_019_contig6_12308_12862_-) or (bin_019_contig12_3503_3907_+) or (bin_019_contig31_38636_39094_-) or (bin_019_contig12_3790_4494_+) or (bin_019_contig28_54763_55818_+) or (bin_019_contig15_386352_386585_+) or (bin_019_contig23_58179_59414_-) or (bin_019_contig16_68192_68485_+) or (bin_019_contig16_147531_148562_-) or (bin_019_contig20_214261_214875_-) or (bin_019_contig18_124962_125993_-) or (bin_019_contig23_56737_58200_-) or (bin_019_contig6_12843_15788_-) or (bin_019_contig20_148277_148519_+) or (bin_019_contig20_213896_214222_-)

63. 3.1.11.1-RXN
   a deoxyribonucleic acid + H2O → a deoxyribonucleic acid + a 2'-deoxyribonucleoside 5'-monophosphate  (cytosol)
   Genes: bin_019_contig15_874919_876349_+

64. ribonucleoside-triphosphate reductase
   UTP + a reduced thioredoxin → dUTP + an oxidized thioredoxin + H2O  (cytosol)
   Genes: (bin_019_contig31_6921_7385_-) or (bin_019_contig31_7390_9528_-)

65. ribonucleoside-triphosphate reductase
   ATP + a reduced thioredoxin → dATP + an oxidized thioredoxin + H2O  (cytosol)
   Genes: (bin_019_contig31_6921_7385_-) or (bin_019_contig31_7390_9528_-)

66. RXN-14290
   dATP + 2 hydroxyl radical → 2-hydroxy-dATP + H2O  (cytosol)

67. ribonucleoside-triphosphate reductase
   GTP + a reduced thioredoxin → dGTP + an oxidized thioredoxin + H2O  (cytosol)
   Genes: (bin_019_contig31_6921_7385_-) or (bin_019_contig31_7390_9528_-)

68. dGTP triphosphohydrolase
   H2O + dGTP → H+ + triphosphate + 2'-deoxyguanosine  (cytosol)
   Genes: (bin_019_contig11_33548_34450_+) or (bin_019_contig11_34510_35034_+)

69. triphosphatase
   H2O + triphosphate → phosphate + diphosphate  (cytosol)
   Genes: bin_019_contig17_17711_18238_+

70. ribonucleoside-triphosphate reductase
   CTP + a reduced thioredoxin → dCTP + an oxidized thioredoxin + H2O  (cytosol)
   Genes: (bin_019_contig31_6921_7385_-) or (bin_019_contig31_7390_9528_-)

71. RXN0-267
   a reduced thioredoxin + hydrogen peroxide → an oxidized thioredoxin + 2 H2O  (cytosol)
   Genes: (bin_019_contig19_45528_46151_+) or (bin_019_contig7_50816_51244_-) or (bin_019_contig7_19743_20345_+) or (bin_019_contig15_264426_264929_+) or (bin_019_contig15_944789_945352_-)

72. 1.11.1.15-RXN
   a reduced thioredoxin + an organic hydroperoxide → an oxidized thioredoxin + H2O + an alcohol  (cytosol)
   Genes: (bin_019_contig19_45528_46151_+) or (bin_019_contig7_50816_51244_-) or (bin_019_contig7_19743_20345_+) or (bin_019_contig15_264426_264929_+) or (bin_019_contig15_944789_945352_-)

73. RXN0-5468
   a reduced thioredoxin + an organic hydroperoxide → an oxidized thioredoxin + H2O + an alcohol  (cytosol)
   Genes: (bin_019_contig19_45528_46151_+) or (bin_019_contig7_50816_51244_-) or (bin_019_contig7_19743_20345_+) or (bin_019_contig15_264426_264929_+) or (bin_019_contig15_944789_945352_-)

74. RXN0-267
   a reduced thioredoxin + hydrogen peroxide → an oxidized thioredoxin + 2 H2O  (cytosol)
   Genes: (bin_019_contig19_45528_46151_+) or (bin_019_contig7_50816_51244_-) or (bin_019_contig7_19743_20345_+) or (bin_019_contig15_264426_264929_+) or (bin_019_contig15_944789_945352_-)

75. RXN0-5468
   a reduced thioredoxin + a [2-Cys peroxiredoxin] with a disulfide bond → an oxidized thioredoxin + a [2-Cys peroxiredoxin] with reduced L-cysteine residues  (cytosol)

76. RXN-19953
   a [2-Cys peroxiredoxin] with reduced L-cysteine residues + an organic hydroperoxide → a [2-Cys peroxiredoxin] with hydroxylated L-cysteine + an alcohol  (cytosol)

77. RXN-19954
   a [2-Cys peroxiredoxin] with hydroxylated L-cysteine → a [2-Cys peroxiredoxin] with a disulfide bond + H2O  (cytosol)

78. RXN-20688
   a reduced glutaredoxin + a [2-Cys peroxiredoxin] with a disulfide bond → an oxidized glutaredoxin + a [2-Cys peroxiredoxin] with reduced L-cysteine residues  (cytosol)

79. glutaredoxin reductase (glutathione)
   2 glutathione + an oxidized glutaredoxin → glutathione disulfide + a reduced glutaredoxin  (cytosol)

80. RXN-20884
   a polysulfide + glutathione disulfide → a polysulfide + S-sulfanylglutathione + glutathione  (cytosol)

81. RXN-19040
   S-sulfanylglutathione + sulfite + H+ ⇌ glutathione + thiosulfate  (cytosol)
   Genes: (bin_019_contig2_922_1764_-) or (bin_019_contig23_27727_28101_-) or (bin_019_contig12_50039_50371_+)

82. RXN-19611
   glutathione + 2,2-dichloroacetate → S-(2-chlorocarboxymethyl)-glutathione + chloride + H+  (cytosol)
   Genes: (bin_019_contig21_124941_125186_+) or (bin_019_contig15_50497_51171_+) or (bin_019_contig25_21442_22065_+) or (bin_019_contig21_124543_124968_+) or (bin_019_contig16_4351_5244_-)

83. RXN-19612
   S-(2-chlorocarboxymethyl)-glutathione + H2O → glyoxylate + glutathione + chloride + H+  (cytosol)

84. arsenate reductase (glutaredoxin)
   arsenate + glutathione + a reduced glutaredoxin + 2 H+ → arsenous acid + a [glutaredoxin]-glutathione disulfide + H2O  (cytosol)
   Genes: bin_019_contig19_36440_36790_+

85. RXN-22315
   arsenous acid ⇌ arsenite + H+  (cytosol)

86. RXN-22316
   arsenite ⇌ arsenite2- + H+  (cytosol)

87. RXN-22317
   arsenite2- ⇌ arsenite3- + H+  (cytosol)

88. RXN-21019
   arsenous acid + 3 glutathione → arsenic triglutathione + 3 H2O  (cytosol)

89. RXN-20693
   2 glutathione + an organic hydroperoxide → glutathione disulfide + H2O + an alcohol  (cytosol)
   Genes: (bin_019_contig19_45528_46151_+) or (bin_019_contig15_264426_264929_+) or (bin_019_contig7_19743_20345_+) or (bin_019_contig15_944789_945352_-)

90. gamma-L-Glutamyl-L-cysteinyl-glycine:spermidine amidase
   glutathionylspermidine + H2O ⇌ glutathione + spermidine  (cytosol)
   Genes: bin_019_contig20_106186_108159_+

91. RXN-22643
   glutathione + fumarate → S-(2-succinyl)-glutathione  (cytosol)

92. glutathione transferase
   2,3,6-trichlorohydroquinone + 2 glutathione → 2,6-dichlorohydroquinone + chloride + glutathione disulfide + H+  (cytosol)
   Genes: bin_019_contig16_4351_5244_-

93. glutathione transferase
   2,3,5,6-tetrachlorohydroquinone + 2 glutathione → 2,3,6-trichlorohydroquinone + chloride + glutathione disulfide  (cytosol)
   Genes: bin_019_contig16_4351_5244_-

94. RXN-18402
   2-(glutathion-S-yl)-hydroquinone + glutathione → hydroquinone + glutathione disulfide  (cytosol)
   Genes: (bin_019_contig15_100217_101158_+) or (bin_019_contig16_4351_5244_-)

95. RXN0-7010
   6-(glutathion-S-yl)-2-methylhydroquinone + glutathione → toluquinol + glutathione disulfide  (cytosol)
   Genes: (bin_019_contig16_4351_5244_-) or (bin_019_contig15_100217_101158_+)

96. RXN-21025
   thiarsahydroxy-[arsenate reductase] + glutathione + H+ → S-glutathionyl-thiarsahydroxy-[arsenate reductase] + H2O  (cytosol)

97. RXN-21026
   S-glutathionyl-thiarsahydroxy-[arsenate reductase] + a reduced glutaredoxin → S-arsorososulfanethiol-[arsenate reductase] + a [glutaredoxin]-glutathione disulfide + H2O  (cytosol)

98. RXN-21027
   S-arsorososulfanethiol-[arsenate reductase] + 2 H2O → an [arsenate reductase]-L-cysteine + arsenite + H+  (cytosol)

99. RXN-21024
   an [arsenate reductase]-L-cysteine + arsenate + H+ → thiarsahydroxy-[arsenate reductase] + H2O  (cytosol)

100. thermospermine synthase
   S-adenosyl 3-(methylsulfanyl)propylamine + spermidine → S-methyl-5'-thioadenosine + thermospermine + H+  (cytosol)
   Genes: bin_019_contig11_10987_11847_-

101. Spermidine acetyltransferase
   acetyl-CoA + spermidine ⇌ N1-acetylspermidine + H+ + CoA  (cytosol)
   Genes: bin_019_contig28_32758_33330_-

102. spermidine N8-acetyltransferase
   acetyl-CoA + spermidine ⇌ N8-acetylspermidine + H+ + CoA  (cytosol)
   Genes: bin_019_contig28_32758_33330_-

103. RXN-11141
   (S)-ureidoglycine + glyoxylate ⇌ N-carbamoyl-2-oxoglycine + glycine  (cytosol)
   Genes: (bin_019_contig25_78205_79449_+) or (bin_019_contig28_40442_41686_+)

104. L-Allothreonine acetaldehyde-lyase
   L-allo-threonine ⇌ glycine + acetaldehyde  (cytosol)
   Genes: (bin_019_contig14_98877_99275_+) or (bin_019_contig1_43997_45103_+) or (bin_019_contig14_99206_99919_+)

105. phenylserine aldolase
   L-threo-3-phenylserine ⇌ glycine + benzaldehyde  (cytosol)
   Genes: bin_019_contig1_43997_45103_+

106. RXN-20401
   glycine + γ-L-glutamyl-(S)-2-aminobutanoate + ATP → ophthalmate + ADP + phosphate + H+  (cytosol)
   Genes: bin_019_contig8_184706_185653_+

107. RXN-20407
   glycine + γ-L-glutamyl-D-alanine + ATP → norophthalmate + ADP + phosphate + H+  (cytosol)
   Genes: bin_019_contig8_184706_185653_+

108. 4-hydroxy-L-threonine aldolase
   4-hydroxy-L-threonine ⇌ glycine + glycolaldehyde  (cytosol)
   Genes: (bin_019_contig14_98877_99275_+) or (bin_019_contig1_43997_45103_+) or (bin_019_contig14_99206_99919_+)

109. RXN-15682
   3-benzyl-3,6 -bis(cysteinylglycine)- 6-(hydroxymethyl)-diketopiperazine + 2 H2O ⇌ 3-benzyl-3,6 -bis(cysteinyl)- 6-(hydroxymethyl)-diketopiperazine + 2 glycine  (cytosol)
   Genes: (bin_019_contig15_39585_40040_+) or (bin_019_contig15_39067_39540_+)

110. Glycolate:NADP+ oxidoreductase
   glyoxylate + NADPH + H+ → glycolate + NADP+  (cytosol)
   Genes: (bin_019_contig15_133651_134529_+) or (bin_019_contig15_92509_93306_+) or (bin_019_contig19_69286_70212_-) or (bin_019_contig12_17604_18581_-)

111. RXN-20687
   a reduced glutaredoxin + an organic hydroperoxide → an oxidized glutaredoxin + H2O + an alcohol  (cytosol)
   Genes: (bin_019_contig19_45528_46151_+) or (bin_019_contig15_264426_264929_+) or (bin_019_contig7_19743_20345_+) or (bin_019_contig15_944789_945352_-)

112. RXN-22619
   a [2-Cys peroxiredoxin] with reduced L-cysteine residues + hydrogen peroxide → a [2-Cys peroxiredoxin] with hydroxylated L-cysteine + H2O  (cytosol)

113. RXN-20692
   a [2-Cys peroxiredoxin] with a disulfide bond + a reduced → a [2-Cys peroxiredoxin] with reduced L-cysteine residues + an oxidized  (cytosol)

114. RXN-20689
   a [lipoyl-carrier protein]-N6-[(R)-dihydrolipoyl]-L-lysine + a [2-Cys peroxiredoxin] with a disulfide bond → a [lipoyl-carrier protein]-N6-[(R)-lipoyl]-L-lysine + a [2-Cys peroxiredoxin] with reduced L-cysteine residues  (cytosol)

115. RXN-18703
   a [3-mercaptopyruvate sulfurtransferase]-S-sulfanyl-L-cysteine + a reduced thioredoxin → a [3-mercaptopyruvate sulfurtransferase]-L-cysteine + hydrogen sulfide + an oxidized thioredoxin  (cytosol)

116. RXN-22286
   hydrosulfide + H+ ⇌ hydrogen sulfide  (cytosol)

117. O-Succinyl-L-homoserine succinate-lyase (adding cysteine)
   O-succinyl-L-homoserine + hydrogen sulfide ⇌ H+ + L-homocysteine + succinate  (cytosol)
   Genes: bin_019_contig5_2958_4118_-

118. RXN-21538
   methylcob(III)alamin-[methionine synthase] + L-homocysteine → cob(I)alamin-[methionine synthase] + L-methionine + H+  (cytosol)

119. RXN0-6948
   L-methionine + acetyl-CoA → N-acetyl-L-methionine + CoA + H+  (cytosol)
   Genes: bin_019_contig8_51780_53090_+

120. RXN0-7187
   L-methionine + hydrogen peroxide → L-methionine-(S)-S-oxide + H2O  (cytosol)

121. L-methionine S-oxide reductase (H2O2)
   L-methionine + hydrogen peroxide → L-methionine S-oxide + H2O  (cytosol)

122. RXN0-7188
   L-methionine + hydrogen peroxide → L-methionine-(R)-S-oxide + H2O  (cytosol)

123. 2-keto-4-methylthiobutyrate transamination
   L-methionine + 2-oxoglutarate ⇌ 4-(methylsulfanyl)-2-oxobutanoate + L-glutamate  (cytosol)
   Genes: (bin_019_contig28_72514_73080_+) or (bin_019_contig28_72095_72523_+) or (bin_019_contig28_44622_45782_-)

124. methionine--phenylpyruvate transaminase
   L-methionine + 3-phenyl-2-oxopropanoate ⇌ 4-(methylsulfanyl)-2-oxobutanoate + L-phenylalanine  (cytosol)

125. decarboxylase
   H+ + 4-(methylsulfanyl)-2-oxobutanoate → 3-(methylsulfanyl)propanal + CO2  (cytosol)
   Genes: bin_019_contig26_70963_72606_+

126. Aminotransferase
   L-tyrosine + 3-phenyl-2-oxopropanoate ⇌ 3-(4-hydroxyphenyl)pyruvate + L-phenylalanine  (cytosol)
   Genes: (bin_019_contig9_7181_8371_+) or (bin_019_contig26_41265_42476_+)

127. 4-hydroxyphenylpyruvate carboxy-lyase
   3-(4-hydroxyphenyl)pyruvate + H+ → (4-hydroxyphenyl)acetaldehyde + CO2  (cytosol)

128. 4-Hydroxyphenylpyruvate:oxygen oxidoreductase
   3-(4-hydroxyphenyl)pyruvate + dioxygen → CO2 + homogentisate  (cytosol)
   Genes: (bin_019_contig25_26395_27153_+) or (bin_019_contig18_81875_82699_+)

129. L-alanine:2-oxoglutarate aminotransferase
   2-oxoglutarate + L-alanine ⇌ L-glutamate + pyruvate  (cytosol)
   Genes: (bin_019_contig21_131664_132881_-) or (bin_019_contig21_23190_24602_+)

130. RXN-6341
   a (6S)-5-formyltetrahydrofolate + L-glutamate + ATP → a (6S)-5-formyltetrahydrofolate + ADP + phosphate  (cytosol)
   Genes: bin_019_contig21_116009_117277_+

131. RXN2DNV-43
   L-glutamate + tetrahydropteroate + ATP → 5,6,7,8-tetrahydrofolate + phosphate + ADP + H+  (cytosol)
   Genes: bin_019_contig21_116009_117277_+

132. L-Tyrosine:2-oxoglutarate aminotransferase
   an aromatic amino acid + 2-oxoglutarate ⇌ an aromatic 2-oxo-acid + L-glutamate  (cytosol)
   Genes: (bin_019_contig9_7181_8371_+) or (bin_019_contig26_41265_42476_+)

133. (S)-3,5-dihydroxyphenylglycine:2-oxoglutarate aminotransferase
   (S)-3,5-dihydroxyphenylglycine + 2-oxoglutarate ⇌ 2-(3,5-dihydroxyphenyl)-2-oxoacetate + L-glutamate  (cytosol)
   Genes: bin_019_contig31_402216_403151_-

134. L-2,4-diaminobutyrate:2-oxoglutarate 4-aminotransferase
   L-2,4-diaminobutanoate + 2-oxoglutarate ⇌ L-aspartate 4-semialdehyde + L-glutamate  (cytosol)
   Genes: (bin_019_contig15_176923_177927_+) or (bin_019_contig15_177906_178307_+)

135. glutamate N-acetyltransferase
   L-glutamate + N-acetyl-L-ornithine ⇌ N-acetyl-L-glutamate + L-ornithine  (cytosol)
   Genes: bin_019_contig8_51780_53090_+

136. L-Ornithine racemase
   L-ornithine ⇌ D-ornithine  (cytosol)

137. ornithine N-succinyltransferase
   L-ornithine + succinyl-CoA → H+ + N2-succinyl-L-ornithine + CoA  (cytosol)
   Genes: bin_019_contig20_20846_21889_-

138. L-Aspartate:2-oxoglutarate aminotransferase
   L-aspartate + 2-oxoglutarate ⇌ oxaloacetate + L-glutamate  (cytosol)
   Genes: (bin_019_contig9_7181_8371_+) or (bin_019_contig12_82874_83611_+) or (bin_019_contig20_21889_23106_-) or (bin_019_contig31_152663_153871_+) or (bin_019_contig31_371519_372724_-) or (bin_019_contig12_83608_84090_+)

139. L-Cysteate:2-oxoglutarate aminotransferase
   L-cysteate + 2-oxoglutarate ⇌ 3-sulfopyruvate + L-glutamate  (cytosol)
   Genes: (bin_019_contig9_7181_8371_+) or (bin_019_contig12_82874_83611_+) or (bin_019_contig20_21889_23106_-) or (bin_019_contig31_152663_153871_+) or (bin_019_contig31_371519_372724_-) or (bin_019_contig12_83608_84090_+)

140. (R)-2-Hydroxyacid:NAD+ oxidoreductase
   (2S)-3-sulfolactate + NAD+ ⇌ 3-sulfopyruvate + NADH + H+  (cytosol)
   Genes: (bin_019_contig15_859380_859598_+) or (bin_019_contig15_858637_859338_+)

141. (R)-sulfolactate dehydrogenase (NADP+)
   (2R)-3-sulfolactate + NADP+ ⇌ 3-sulfopyruvate + NADPH + H+  (cytosol)
   Genes: (bin_019_contig31_358927_359589_-) or (bin_019_contig31_358580_358891_-)

142. Malate dehydrogenase (ubiquinone 8 as acceptor)
   an electron-transfer quinone + (S)-malate ⇌ an electron-transfer quinol + oxaloacetate  (cytosol)
   Genes: (bin_019_contig15_68179_69243_-) or (bin_019_contig25_22270_23913_-) or (bin_019_contig15_67583_68221_-)

143. RXN-14971
   an electron-transfer quinone + succinate ⇌ an electron-transfer quinol + fumarate  (cytosol)
   Genes: (bin_019_contig1_141913_142626_-) or (bin_019_contig31_190488_190691_+) or (bin_019_contig31_188915_190393_+) or (bin_019_contig1_142644_144410_-) or (bin_019_contig31_190793_191707_+)

144. RXN-20992
   2 an electron-transfer quinol [cytosol] + 4 H+ [cytosol] + dioxygen [cytosol] → 2 an electron-transfer quinone [cytosol] + 4 H+ [extracellular] + 2 H2O [cytosol]
   Genes: (bin_019_contig21_34559_35605_+) or (bin_019_contig21_33098_33394_+) or (bin_019_contig25_84503_85507_-) or (bin_019_contig1_133576_134646_-) or (bin_019_contig25_85509_86933_-) or (bin_019_contig1_131925_132458_-) or (bin_019_contig1_132455_133063_-) or (bin_019_contig21_33418_34542_+) or (bin_019_contig1_133079_133471_-)

145. D-amino acid dehydrogenase (quinone)
   an electron-transfer quinone + H2O + a D-amino acid → an electron-transfer quinol + a 2-oxo carboxylate + ammonium  (cytosol)
   Genes: bin_019_contig15_349686_350984_-

146. alanine-oxo-acid transaminase
   L-alanine + a 2-oxo carboxylate ⇌ pyruvate + an L-amino acid  (cytosol)
   Genes: (bin_019_contig21_131664_132881_-) or (bin_019_contig21_23190_24602_+)

147. gamma-glutamylcyclotransferase
   an α-(γ-L-glutamyl)-L-amino acid ⇌ an L-amino acid + 5-oxo-L-proline  (cytosol)
   Genes: bin_019_contig20_25113_25637_-

148. amino-acid racemase
   an L-amino acid ⇌ a D-amino acid  (cytosol)
   Genes: (bin_019_contig25_219758_220582_+) or (bin_019_contig31_364342_364791_-)

149. RXN0-6684
   pyruvate + ammonium + 2 H+ + 2 e- → D-alanine + H2O  (cytosol)

150. RXN0-5261
   pyruvate + 2 H+ + 2 e- → (R)-lactate  (cytosol)

151. RXN-17634
   an S-(1-hydroxy-2-oxopropyl)-[protein]-L-cysteine + H2O ⇌ a [protein]-L-cysteine + (R)-lactate + H+  (cytosol)
   Genes: bin_019_contig7_1302_1907_+

152. RXN-17630
   an Nω-(1-hydroxy-2-oxopropyl)-[protein]-L-arginine + H2O ⇌ a [protein]-L-arginine + (R)-lactate + H+  (cytosol)
   Genes: bin_019_contig7_1302_1907_+

153. RXN-22604
   (R)-lactate + H+ ⇌ (R)-lactic acid  (cytosol)

154. LacR
   (R)-lactic acid ⇌ (S)-lactic acid  (cytosol)

155. D-lactate dehydrogenase
   a ubiquinone + (R)-lactate → a ubiquinol + pyruvate  (cytosol)
   Genes: (bin_019_contig15_47031_47504_-) or (bin_019_contig15_45805_46917_-)

156. RXN-11496-YEAST
   ubiquinone-6 + pyruvate + H2O → ubiquinol-6 + CO2 + acetate  (cytosol)
   Genes: bin_019_contig1_42316_44037_+

157. RXN0-6375
   acetate + CO2 + 2 H+ + 2 e- → pyruvate + H2O  (cytosol)

158. RXN-3482
   pyruvate + hydroxylamine → pyruvic oxime + H2O  (cytosol)

159. 4-hydroxy-4-methyl-2-ketoglutarate aldolase
   4-hydroxy-4-methyl-2-oxoglutarate ⇌ 2 pyruvate  (cytosol)
   Genes: bin_019_contig15_499379_500098_+

160. RXN-12074
   (R)-4-hydroxy-4-methyl-2-oxoglutarate ⇌ 2 pyruvate  (cytosol)
   Genes: bin_019_contig15_499379_500098_+

161. Pyruvate:oxygen 2-oxidoreductase (phosphorylating)
   H+ + pyruvate + phosphate + dioxygen → acetyl phosphate + CO2 + hydrogen peroxide  (cytosol)
   Genes: bin_019_contig1_42316_44037_+

162. RXN-22319
   acetic acid ⇌ acetate + H+  (cytosol)

163. RXN-17629
   methylglyoxal + a [protein]-L-arginine → an Nω-(1-hydroxy-2-oxopropyl)-[protein]-L-arginine  (cytosol)

164. RXN-17635
   an Nω-(1-hydroxy-2-oxopropyl)-[protein]-L-arginine → a [protein]-L-lysine-N-2-(4,5-dihydro-4-methyl-1H-imidazol-4,5-diol) + H+  (cytosol)

165. RXN-17636
   a [protein]-L-lysine-N-2-(4,5-dihydro-4-methyl-1H-imidazol-4,5-diol) → a [protein]-L-lysine-N-2-(4,5-dihydro-4-methyl-1H-imidazol-5-one) + H2O  (cytosol)

166. RXN-17824
   an O4-methylthymine in DNA + a [protein]-L-cysteine ⇌ a thymine in DNA + a [protein]-S-methyl-L-cysteine  (cytosol)
   Genes: bin_019_contig1_119968_120453_-

167. RXN-20155
   a [protein] S-acetyl-L-cysteine + acetyl-CoA ⇌ acetoacetyl-CoA + a [protein]-L-cysteine  (cytosol)

168. RXN-20154
   acetyl-CoA + a [protein]-L-cysteine ⇌ a [protein] S-acetyl-L-cysteine + CoA  (cytosol)

169. RXN-20150
   a 3-oxoacyl-CoA + a [protein]-L-cysteine → a [protein] S-acyl-L-cysteine + acetyl-CoA  (cytosol)

170. TmcA
   a cytidine34 in [elongator tRNAmet] + ATP + acetyl-CoA + H2O ⇌ an N4-acetylcytidine34 in [elongator tRNAmet] + ADP + phosphate + CoA + H+  (cytosol)
   Genes: (bin_019_contig19_40290_40961_-) or (bin_019_contig19_38960_40348_-)

171. acetyl-CoA:enzyme N6-(dihydrolipoyl)lysine S-acetyltransferase
   acetyl-CoA + dihydrolipoamide → CoA + S-acetyldihydrolipoamide  (cytosol)
   Genes: (bin_019_contig15_104477_105193_-) or (bin_019_contig11_3_1394_+) or (bin_019_contig11_1306_1707_+)

172. N-hydroxy-2-aminofluorene-O-acetyltransferase
   an N-hydroxy-arylamine + acetyl-CoA → an N-acetoxyarylamine + CoA  (cytosol)
   Genes: bin_019_contig20_64365_65132_+

173. RXN-18434
   an N-terminal L-alanyl-[S5 protein of 30S ribosome] + acetyl-CoA → an N-terminal N-acetyl-L-alanyl-[S5 protein of 30S ribosome] + CoA + H+  (cytosol)
   Genes: (bin_019_contig16_68519_68896_+) or (bin_019_contig8_136279_136683_-) or (bin_019_contig20_245179_245766_-)

174. acetyl-CoA:ribosomal-protein-L-alanine N-acetyltransferase
   acetyl-CoA + an N-terminal L-alanyl-[S18 protein of 30S ribosome] → an N-terminal N-acetyl-L-alanyl-[S18 protein of 30S ribosome] + CoA + H+  (cytosol)
   Genes: (bin_019_contig16_68519_68896_+) or (bin_019_contig8_136279_136683_-) or (bin_019_contig20_245179_245766_-)

175. acetyl-CoA:alkane-alpha,omega-diamine N-acetyltransferase
   acetyl-CoA + an aliphatic α,ω-diamine → N-acetyl-diamine + CoA + H+  (cytosol)
   Genes: bin_019_contig28_32758_33330_-

176. Acetyl-CoA:alkane-alpha,omega-diamine N-acetyltransferase
   acetyl-CoA + putrescine → N-acetylputrescine + CoA + H+  (cytosol)
   Genes: bin_019_contig28_32758_33330_-

177. diamine transaminase
   acetyl-CoA + spermine ⇌ N1-acetylspermine + CoA + H+  (cytosol)
   Genes: bin_019_contig28_32758_33330_-

178. RXN-19536
   acetyl-CoA + propane-1,3-diamine → N-(3-aminopropyl)acetamide + CoA + H+  (cytosol)
   Genes: bin_019_contig28_32758_33330_-

179. RXN-20152
   a [protein] S-acyl-L-cysteine + CoA → a [protein]-L-cysteine + an acyl-CoA  (cytosol)

180. acyl-CoA hydrolase
   an acyl-CoA + H2O → CoA + a carboxylate + H+  (cytosol)
   Genes: bin_019_contig15_312333_312752_+

181. aliphatic nitrilase
   an aliphatic nitrile + 2 H2O ⇌ a carboxylate + ammonium  (cytosol)
   Genes: (bin_019_contig15_192779_193819_+) or (bin_019_contig15_797888_798889_-)

182. 6-O-methylguanine-DNA methyltransferase
   an O6-methylguanine in DNA + a [protein]-L-cysteine → a guanine in DNA + a [protein]-S-methyl-L-cysteine  (cytosol)
   Genes: bin_019_contig1_119968_120453_-

183. RXN-17633
   methylglyoxal + a [protein]-L-cysteine → an S-(1-hydroxy-2-oxopropyl)-[protein]-L-cysteine  (cytosol)

184. RXN0-6678
   a 2-oxo carboxylate + ammonium + 2 e- + 2 H+ → a D-amino acid + H2O  (cytosol)

185. 2-oxo-acid carboxy-lyase
   a 2-oxo carboxylate + H+ → an aldehyde + CO2  (cytosol)
   Genes: bin_019_contig26_70963_72606_+

186. RXN0-5259
   an electron-transfer quinone [cytosol] + 2 H+ [extracellular] + 2 e- [cytosol] → an electron-transfer quinol [cytosol]

187. NADH dehydrogenase (Menaquinone 7 & cpd00418 proton)
   an electron-transfer quinone + NAD(P)H + H+ → an electron-transfer quinol + NAD(P)+  (cytosol)
   Genes: (bin_019_contig14_96037_96588_-) or (bin_019_contig20_28013_28261_+) or (bin_019_contig15_887478_888260_+) or (bin_019_contig31_323916_324458_-)

188. glyceraldehyde-3-phosphate dehydrogenase (NAD(P)+) (phosphorylating)
   D-glyceraldehyde 3-phosphate + phosphate + NAD(P)+ ⇌ 3-phospho-D-glyceroyl phosphate + NAD(P)H + H+  (cytosol)
   Genes: (bin_019_contig15_337398_338396_+) or (bin_019_contig8_162395_163414_-)